AGORA 1.03 Clostridium ramosum VPI 0427, DSM 1402: Pyruvate metabolism
Organism: Clostridium ramosum VPI 0427, DSM 1402
15 reactions and 21 genes.

1. acetaldehyde dehydrogenase (acetylating), EC 1.2.1.10
   acetaldehyde + Coenzyme A + Nicotinamide adenine dinucleotide ⇌ Acetyl-CoA + proton + Nicotinamide adenine dinucleotide - reduced  (cytosol)
   Genes: 445974.6.peg.1269 or 445974.6.peg.1507

2. Acetyl-CoA:carbon-dioxide ligase (ADP-forming)
   Acetyl-CoA + Carboxybiotin-carboxyl-carrier protein → Holocarboxylase (biotin covalent bound to Lys residue of apoC) + Malonyl-CoA  (cytosol)
   Genes: 445974.6.peg.2751 and 445974.6.peg.2752

3. Pyruvate-flavodoxin oxidoreductase (EC 1.2.7.-)
   Acetyl-CoA + carbon dioxide + Reduced ferredoxin ⇌ Coenzyme A + Oxidized ferredoxin + proton + pyruvate  (cytosol)
   Genes: 445974.6.peg.2153 or (445974.6.peg.864 and 445974.6.peg.865)

4. D-Lactate Dehydrogenase, EC 1.1.1.28
   (R)-lactate + Nicotinamide adenine dinucleotide ⇌ proton + Nicotinamide adenine dinucleotide - reduced + pyruvate  (cytosol)
   Genes: 445974.6.peg.1737 or 445974.6.peg.1831

5. pyruvate formate lyase, EC 2.3.1.54
   Coenzyme A + pyruvate → Acetyl-CoA + Formate  (cytosol)
   Genes: 445974.6.peg.1950 or (445974.6.peg.229 and 445974.6.peg.230) or (445974.6.peg.274 and 445974.6.peg.275) or (445974.6.peg.868 and 445974.6.peg.869)

6. phosphotransacetylase, EC 2.3.1.8
   Acetyl-CoA + hydrogenphosphate ⇌ Acetyl phosphate + Coenzyme A  (cytosol)

7. acetate kinase, EC 2.7.2.1, 2.7.2.15
   acetate + ATP ⇌ Acetyl phosphate + ADP  (cytosol)
   Genes: 445974.6.peg.2059 or 445974.6.peg.2312

8. alcohol dehydrogenase (glycerol), EC 1.1.1.21, 1.1.1.72
   D-Glyceraldehyde + proton + Nicotinamide adenine dinucleotide - reduced ⇌ Glycerol + Nicotinamide adenine dinucleotide  (cytosol)
   Genes: 445974.6.peg.1269 or 445974.6.peg.1507

9. D-Lactate dehydrogenase irreversible
   2 Ferricytochrome c + (R)-lactate → 2 Ferrocytochrome C + 2 proton + pyruvate  (cytosol)
   Genes: 445974.6.peg.1737 or 445974.6.peg.1831

10. D-lactate dehydrogenase
   (R)-lactate + Ubiquinone-8 → pyruvate + Ubiquinol-8  (cytosol)
   Genes: 445974.6.peg.1737 or 445974.6.peg.1831

11. L-Lactate dehydrogenase, irreversible
   2 Ferricytochrome c + (S)-lactate → 2 Ferrocytochrome C + 2 proton + pyruvate  (cytosol)
   Genes: 445974.6.peg.513

12. L-Lactate dehydrogenase (ubiquinone), EC 1.1.2.3
   (S)-lactate + Ubiquinone-8 → pyruvate + Ubiquinol-8  (cytosol)
   Genes: 445974.6.peg.513

13. L-Lactate dehydrogenase (menaquinone), EC 1.1.2.3
   (S)-lactate + Menaquinone 8 → Menaquinol 8 + pyruvate  (cytosol)
   Genes: 445974.6.peg.513

14. Methylglyoxal Synthase, EC 4.2.3.3
   Dihydroxyacetone phosphate → methylglyoxal + hydrogenphosphate  (cytosol)
   Genes: 445974.6.peg.117

15. Lactoylglutathione Lyase, EC 4.4.1.5
   Reduced glutathione + methylglyoxal → (R)-S-lactoylglutathionate(1-)  (cytosol)
   Genes: 445974.6.peg.1232

Genes: 445974.6.peg.1269, 445974.6.peg.1507, 445974.6.peg.2751, 445974.6.peg.2752, 445974.6.peg.2059, 445974.6.peg.2312, 445974.6.peg.1737, 445974.6.peg.1831, 445974.6.peg.1232, 445974.6.peg.513, 445974.6.peg.117, 445974.6.peg.1950, 445974.6.peg.229, 445974.6.peg.230, 445974.6.peg.274, 445974.6.peg.275, 445974.6.peg.868, 445974.6.peg.869, 445974.6.peg.2153, 445974.6.peg.864, 445974.6.peg.865